One subsystem of Model Exported from COBRA Toolbox (emilpaulitz/PCM), a genome-scale metabolic model of an organism or community that the file does not name: 3 reactions and 5 genes.

1. chorismate:L-glutamine aminotransferase; 2.6.1.85
   Glutamine + H+, proton + Chorismate + 10.8698 prot_G00590 -> Glutamate + 4-Amino-4-deoxychorismate  (chloroplast)
   Genes: ATShahdara_2G27450
   Rhea 11672, 11673; KEGG R01716; MetaNetX MNXR95440

2. 4-amino-4-deoxychorismate pyruvate-lyase; 4.1.3.38
   4-Amino-4-deoxychorismate + 1.62082 prot_A0A1I9LMN9 + 1.44073 prot_G00498 + 0.624061 prot_G01526 -> Pyruvate + H+, proton + 4-Aminobenzoate; p-ABA  (chloroplast)
   Genes: ATShahdara_2G28170 and ATShahdara_5G56540 and At3g55870
   Rhea 16201, 16202; KEGG R05553; MetaNetX MNXR95436

3. 4-amino-4-deoxychorismate pyruvate-lyase; 4.1.3.38
   4-Amino-4-deoxychorismate + 1.44073 prot_G00498 + 0.624061 prot_G01526 + 1.63162 prot_P32068 -> Pyruvate + H+, proton + 4-Aminobenzoate; p-ABA  (chloroplast)
   Genes: ATShahdara_2G28170 and ATShahdara_5G56540 and At5g05730
   Rhea 16201, 16202; KEGG R05553; MetaNetX MNXR95436

Subsystem: MetaCyc:4-aminobenzoate biosynthesis I